One subsystem of myb71 (jotech/gapseq), a genome-scale metabolic model of an organism or community that the file does not name: 15 reactions and 1 gene.

1. cellobiose glucohydrolase, EC 3.2.1.21
   H2O + CELB -> 2 beta-D-Glucose  (cytosol)
   Genes: MYb71_2_2135

2. cellobiose glucohydrolase, EC 3.2.1.21
   H2O + CELB -> 2 D-Glucose  (cytosol)
   Genes: MYb71_2_2135

3. beta-glucosidase (methyl-alpha-D-glucoside), EC 3.2.1.21
   H2O + alpha-Methyl-D-glucoside <-> D-Glucose + Methanol  (cytosol)
   Genes: MYb71_2_2135

4. beta-glucosidase, EC 3.2.1.21
   H2O + beta-Methylglucoside <-> D-Glucose + Methanol  (cytosol)
   Genes: MYb71_2_2135

5. beta-D-Glucosyl-2-coumarinate glucohydrolase, EC 3.2.1.21
   H2O + beta-D-Glucosyl-2-coumarinate -> D-Glucose + 2-Coumarinate  (cytosol)
   Genes: MYb71_2_2135

6. D-Glucoside glucohydrolase, EC 3.2.1.21
   H2O + D-Glucoside -> D-Glucose + ROH  (cytosol)
   Genes: MYb71_2_2135

7. Cyanoglycoside glucohydrolase, EC 3.2.1.21
   H2O + Cyanoglycoside -> D-Glucose + Cyanohydrin  (cytosol)
   Genes: MYb71_2_2135

8. cellobiose glucohydrolase, EC 3.2.1.21
   H2O + beta-Cellobiose -> 2 beta-D-Glucose  (cytosol)
   Genes: MYb71_2_2135

9. cellobiose glucohydrolase, EC 3.2.1.21
   H2O + alpha-Cellobiose -> 2 ALPHA-D-GLUCOSE  (cytosol)
   Genes: MYb71_2_2135

10. Cyanoglycoside glucohydrolase, EC 3.2.1.21
   H2O + Cyanoglycoside -> beta-D-Glucose + Cyanohydrin  (cytosol)
   Genes: MYb71_2_2135

11. Cyanoglycoside glucohydrolase, EC 3.2.1.21
   H2O + Cyanoglycoside -> Cyanohydrin + ALPHA-D-GLUCOSE  (cytosol)
   Genes: MYb71_2_2135

12. beta-D-Glucosyl-2-coumarinate glucohydrolase, EC 3.2.1.21
   H2O + beta-D-Glucosyl-2-coumarinate -> beta-D-Glucose + 2-Coumarinate  (cytosol)
   Genes: MYb71_2_2135

13. beta-D-Glucosyl-2-coumarinate glucohydrolase, EC 3.2.1.21
   H2O + beta-D-Glucosyl-2-coumarinate -> 2-Coumarinate + ALPHA-D-GLUCOSE  (cytosol)
   Genes: MYb71_2_2135

14. 1,4-beta-D-Glucan glucohydrolase, EC 3.2.1.21
   H2O + Cellulose -> beta-D-Glucose  (cytosol)
   Genes: MYb71_2_2135

15. Extracellular cellulose degradation, EC 3.2.1.21
   499 H2O + Cellulose-e0 -> 500 D-Glucose  (extracellular space)
   Genes: MYb71_2_2135

Subsystem: alpha-tomatine degradation